One subsystem of Path2Models BMID000000141422, a genome-scale metabolic model of Acidovorax ebreus (strain TPSY): 8 reactions and 18 genes.
The model assigns no subsystems; reactions are grouped by the KEGG pathway of their KEGG reaction, so a group may be only a fragment of its pathway. Arrows are two-way because the pipeline did not curate directions.

reaction | equation | compartment | EC | gene rule | PMID
(S)-3-Hydroxybutanoyl-CoA hydro-lyase | H2O + crotonoyl-CoA(4-) ⇌ (S)-3-hydroxybutanoyl-CoA(4-) | intracellular | 4.2.1.-, 4.2.1.116, 4.2.1.17, 4.2.1.55 | Dtpsy_0124 or Dtpsy_2933 or MetaCyc_GHOO_80_MONOMER or MetaCyc_GHOO_124_MONOMER or MetaCyc_GHOO_140_MONOMER or MetaCyc_GHOO_579_MONOMER or MetaCyc_GHOO_1003_MONOMER or MetaCyc_GHOO_1729_MONOMER or MetaCyc_GHOO_1974_MONOMER or MetaCyc_GHOO_2343_MONOMER or MetaCyc_GHOO_2979_MONOMER or MetaCyc_GHOO_3064_MONOMER or MetaCyc_GHOO_3090_MONOMER | -
4-Nitrophenyl phosphate phosphohydrolase | H2O + 4-nitrophenyl phosphate ⇌ H(+) + 4-nitrophenolate + phosphate | intracellular | 3.1.3.1, 3.1.3.2, 3.1.3.41 | Dtpsy_1077 or Dtpsy_2905 | -
R07697 | boric acid + phenol ⇌ phenylboronic acid + dioxygen | intracellular | 1.14.-.- | Dtpsy_2579 | -
R05265 | 3 H(+) + 2-hydroxy-4-nitrophenolate + dioxygen ⇌ nitrite + H2O + benzene-1,2,4-triol | intracellular | 1.14.-.- | Dtpsy_2579 | -
nitrobenzene 1,2-dioxygenase | H(+) + dioxygen + nitrobenzene ⇌ nitrite + catechol | intracellular | 1.14.-.- | Dtpsy_2579 | -
aniline dioxygenase | dioxygen + aniline ⇌ NH4(+) + catechol | intracellular | 1.14.-.- | Dtpsy_2579 | -
Nitrile aminohydrolase | 2 H2O + benzonitrile ⇌ NH4(+) + benzoate | intracellular | 3.5.5.1, 3.5.5.5, 3.5.5.7 | Dtpsy_3367 | -
Benzoyl phosphate phosphohydrolase | H2O + Benzoyl phosphate ⇌ 2 H(+) + benzoate + phosphate | intracellular | 3.6.1.7 | Dtpsy_0009 | -

Subsystem: Aminobenzoate degradation